One subsystem of P1_A1 (Mvgnu/glyclact), a genome-scale metabolic model of an organism or community that the file does not name: 5 reactions and 13 genes.
The model file names no subsystems; reactions are grouped by the subsystem or pathway that their identifiers have in BiGG, VMH, KEGG or MetaCyc, so a group may be only a fragment of its pathway.

1. Methylglyoxal synthase, EC 4.2.3.3
   Dihydroxyacetone phosphate -> Methylglyoxal + Phosphate  (cytosol)
   Genes: MBNKMGEK_01289 (can also be spontaneous)

2. Aldose reductase (methylglyoxal), EC 1.1.1.-
   H+ + Methylglyoxal + NADPH -> Acetol cytosol + NADP+  (cytosol)
   Genes: MBNKMGEK_00391 or MBNKMGEK_00541 or MBNKMGEK_00869

3. D-Lactaldehyde:NAD+ 1-oxidoreductase, EC 1.1.1.78, 1.1.1.79
   H+ + Methylglyoxal + NADH -> D-Lactaldehyde + NAD+  (cytosol)
   Genes: MBNKMGEK_04527

4. Lactoylglutathione lyase, EC 4.4.1.5
   Reduced glutathione + Methylglyoxal -> (R)-S-Lactoylglutathione  (cytosol)
   Genes: MBNKMGEK_00028 or MBNKMGEK_03137 or MBNKMGEK_04453

5. Hydroxyacylglutathione hydrolase, EC 3.1.2.6
   H2O + (R)-S-Lactoylglutathione -> Reduced glutathione + H+ + D-Lactate  (cytosol)
   Genes: MBNKMGEK_00028 or MBNKMGEK_01616 or MBNKMGEK_02457 or MBNKMGEK_02669 or MBNKMGEK_04691 or MBNKMGEK_05566

Subsystem: Methylglyoxal Metabolism